A KEGG organism pathway
Organism: Providencia zhijiangensis (Prokaryotes > Bacteria > Enterobacteria > Providencia)
Derived from the reference map by orthology, which does not show that the pathway is active here.
Only part of this genome's gene assignments is listed here. (part 1 of 6)

Reaction sequence 1 (genes listed for only part of it)
Step 1: Palmitoyl-CoA <=> trans-Hexadec-2-enoyl-CoA. Palmitoyl-CoA + FAD <=> trans-Hexadec-2-enoyl-CoA + FADH2 (R01279, EC 1.3.99.-). Catalysed by acyl-CoA dehydrogenase: fadE (QS795_003990).
Step 2: trans-Hexadec-2-enoyl-CoA <=> (S)-3-Hydroxyhexadecanoyl-CoA. (S)-3-Hydroxyhexadecanoyl-CoA <=> trans-Hexadec-2-enoyl-CoA + H2O (R04738, EC 4.2.1.17). Catalysed by 3-hydroxyacyl-CoA dehydrogenase / enoyl-CoA hydratase / 3-hydroxybutyryl-CoA epimerase: fadJ (QS795_010925); 3-hydroxyacyl-CoA dehydrogenase / enoyl-CoA hydratase / 3-hydroxybutyryl-CoA epimerase / enoyl-CoA isomerase: fadB (QS795_002480).
Step 3: (S)-3-Hydroxyhexadecanoyl-CoA <=> 3-Oxopalmitoyl-CoA. (S)-3-Hydroxyhexadecanoyl-CoA + NAD+ <=> 3-Oxopalmitoyl-CoA + NADH + H+ (R04737, EC 1.1.1.35). Catalysed by 3-hydroxyacyl-CoA dehydrogenase / enoyl-CoA hydratase / 3-hydroxybutyryl-CoA epimerase: fadJ; 3-hydroxyacyl-CoA dehydrogenase / enoyl-CoA hydratase / 3-hydroxybutyryl-CoA epimerase / enoyl-CoA isomerase: fadB.
Step 4: 3-Oxopalmitoyl-CoA <=> Tetradecanoyl-CoA + Acetyl-CoA. Tetradecanoyl-CoA + Acetyl-CoA <=> CoA + 3-Oxopalmitoyl-CoA (R03991, EC 2.3.1.16). Catalysed by acetyl-CoA acyltransferase: fadA (QS795_002475), fadI (QS795_010930).
Step 5: Tetradecanoyl-CoA <=> trans-Tetradec-2-enoyl-CoA. Tetradecanoyl-CoA + FAD <=> trans-Tetradec-2-enoyl-CoA + FADH2 (R03990, EC 1.3.99.-). Catalysed by acyl-CoA dehydrogenase: fadE.
Step 6: trans-Tetradec-2-enoyl-CoA <=> (S)-3-Hydroxytetradecanoyl-CoA. (S)-3-Hydroxytetradecanoyl-CoA <=> trans-Tetradec-2-enoyl-CoA + H2O (R04740, EC 4.2.1.17). Catalysed by 3-hydroxyacyl-CoA dehydrogenase / enoyl-CoA hydratase / 3-hydroxybutyryl-CoA epimerase: fadJ; 3-hydroxyacyl-CoA dehydrogenase / enoyl-CoA hydratase / 3-hydroxybutyryl-CoA epimerase / enoyl-CoA isomerase: fadB.
Step 7: (S)-3-Hydroxytetradecanoyl-CoA <=> 3-Oxotetradecanoyl-CoA. (S)-3-Hydroxytetradecanoyl-CoA + NAD+ <=> 3-Oxotetradecanoyl-CoA + NADH (R04739, EC 1.1.1.35). Catalysed by 3-hydroxyacyl-CoA dehydrogenase / enoyl-CoA hydratase / 3-hydroxybutyryl-CoA epimerase: fadJ; 3-hydroxyacyl-CoA dehydrogenase / enoyl-CoA hydratase / 3-hydroxybutyryl-CoA epimerase / enoyl-CoA isomerase: fadB.
Step 8: 3-Oxotetradecanoyl-CoA <=> Lauroyl-CoA + Acetyl-CoA. Lauroyl-CoA + Acetyl-CoA <=> CoA + 3-Oxotetradecanoyl-CoA (R03858, EC 2.3.1.16). Catalysed by acetyl-CoA acyltransferase: fadA, fadI.
Step 9: Lauroyl-CoA <=> 2-trans-Dodecenoyl-CoA. Lauroyl-CoA + FAD <=> 2-trans-Dodecenoyl-CoA + FADH2 (R03857, EC 1.3.99.-). Catalysed by acyl-CoA dehydrogenase: fadE.
Step 10: 2-trans-Dodecenoyl-CoA <=> (S)-3-Hydroxydodecanoyl-CoA. (S)-3-Hydroxydodecanoyl-CoA <=> 2-trans-Dodecenoyl-CoA + H2O (R04170, EC 4.2.1.17). Catalysed by 3-hydroxyacyl-CoA dehydrogenase / enoyl-CoA hydratase / 3-hydroxybutyryl-CoA epimerase: fadJ; 3-hydroxyacyl-CoA dehydrogenase / enoyl-CoA hydratase / 3-hydroxybutyryl-CoA epimerase / enoyl-CoA isomerase: fadB.
Step 11: (S)-3-Hydroxydodecanoyl-CoA <=> 3-Oxododecanoyl-CoA. (S)-3-Hydroxydodecanoyl-CoA + NAD+ <=> 3-Oxododecanoyl-CoA + NADH + H+ (R04741, EC 1.1.1.35). Catalysed by 3-hydroxyacyl-CoA dehydrogenase / enoyl-CoA hydratase / 3-hydroxybutyryl-CoA epimerase: fadJ; 3-hydroxyacyl-CoA dehydrogenase / enoyl-CoA hydratase / 3-hydroxybutyryl-CoA epimerase / enoyl-CoA isomerase: fadB.
Step 12: 3-Oxododecanoyl-CoA <=> Decanoyl-CoA + Acetyl-CoA. Decanoyl-CoA + Acetyl-CoA <=> CoA + 3-Oxododecanoyl-CoA (R04742, EC 2.3.1.16). Catalysed by acetyl-CoA acyltransferase: fadA, fadI.
Step 13: Decanoyl-CoA <=> trans-Dec-2-enoyl-CoA. Decanoyl-CoA + FAD <=> trans-Dec-2-enoyl-CoA + FADH2 (R04754, EC 1.3.99.-). Catalysed by acyl-CoA dehydrogenase: fadE.
Step 14: trans-Dec-2-enoyl-CoA <=> (S)-Hydroxydecanoyl-CoA. (S)-Hydroxydecanoyl-CoA <=> trans-Dec-2-enoyl-CoA + H2O (R04744, EC 4.2.1.17). Catalysed by 3-hydroxyacyl-CoA dehydrogenase / enoyl-CoA hydratase / 3-hydroxybutyryl-CoA epimerase: fadJ; 3-hydroxyacyl-CoA dehydrogenase / enoyl-CoA hydratase / 3-hydroxybutyryl-CoA epimerase / enoyl-CoA isomerase: fadB.
Step 15: (S)-Hydroxydecanoyl-CoA <=> 3-Oxodecanoyl-CoA. Reaction R04743.
Step 16: 3-Oxodecanoyl-CoA <=> Octanoyl-CoA + Acetyl-CoA. Octanoyl-CoA + Acetyl-CoA <=> CoA + 3-Oxodecanoyl-CoA (R03778, EC 2.3.1.16). Catalysed by acetyl-CoA acyltransferase: fadA, fadI.
Step 17: Octanoyl-CoA <=> trans-Oct-2-enoyl-CoA. Octanoyl-CoA + FAD <=> trans-Oct-2-enoyl-CoA + FADH2 (R03777, EC 1.3.99.-). Catalysed by acyl-CoA dehydrogenase: fadE.
Step 18: trans-Oct-2-enoyl-CoA <=> (S)-3-Hydroxyoctanoyl-CoA. (S)-3-Hydroxyoctanoyl-CoA <=> trans-Oct-2-enoyl-CoA + H2O (R04746, EC 4.2.1.17). Catalysed by 3-hydroxyacyl-CoA dehydrogenase / enoyl-CoA hydratase / 3-hydroxybutyryl-CoA epimerase: fadJ; 3-hydroxyacyl-CoA dehydrogenase / enoyl-CoA hydratase / 3-hydroxybutyryl-CoA epimerase / enoyl-CoA isomerase: fadB.
Step 19: (S)-3-Hydroxyoctanoyl-CoA <=> 3-Oxooctanoyl-CoA. (S)-3-Hydroxyoctanoyl-CoA + NAD+ <=> 3-Oxooctanoyl-CoA + NADH + H+ (R04745, EC 1.1.1.35). Catalysed by 3-hydroxyacyl-CoA dehydrogenase / enoyl-CoA hydratase / 3-hydroxybutyryl-CoA epimerase: fadJ; 3-hydroxyacyl-CoA dehydrogenase / enoyl-CoA hydratase / 3-hydroxybutyryl-CoA epimerase / enoyl-CoA isomerase: fadB.
Step 20: 3-Oxooctanoyl-CoA <=> Hexanoyl-CoA + Acetyl-CoA. Hexanoyl-CoA + Acetyl-CoA <=> CoA + 3-Oxooctanoyl-CoA (R04747, EC 2.3.1.16). Catalysed by acetyl-CoA acyltransferase: fadA, fadI.
Step 21: Hexanoyl-CoA <=> trans-Hex-2-enoyl-CoA. Hexanoyl-CoA + FAD <=> trans-Hex-2-enoyl-CoA + FADH2 (R04751, EC 1.3.99.-). Catalysed by acyl-CoA dehydrogenase: fadE.
Step 22: trans-Hex-2-enoyl-CoA <=> (S)-Hydroxyhexanoyl-CoA. (S)-Hydroxyhexanoyl-CoA <=> trans-Hex-2-enoyl-CoA + H2O (R04749, EC 4.2.1.17). Catalysed by 3-hydroxyacyl-CoA dehydrogenase / enoyl-CoA hydratase / 3-hydroxybutyryl-CoA epimerase: fadJ; 3-hydroxyacyl-CoA dehydrogenase / enoyl-CoA hydratase / 3-hydroxybutyryl-CoA epimerase / enoyl-CoA isomerase: fadB.
Step 23: (S)-Hydroxyhexanoyl-CoA <=> 3-Oxohexanoyl-CoA. (S)-Hydroxyhexanoyl-CoA + NAD+ <=> 3-Oxohexanoyl-CoA + NADH + H+ (R04748, EC 1.1.1.35). Catalysed by 3-hydroxyacyl-CoA dehydrogenase / enoyl-CoA hydratase / 3-hydroxybutyryl-CoA epimerase: fadJ; 3-hydroxyacyl-CoA dehydrogenase / enoyl-CoA hydratase / 3-hydroxybutyryl-CoA epimerase / enoyl-CoA isomerase: fadB.
Step 24: 3-Oxohexanoyl-CoA <=> Butanoyl-CoA + Acetyl-CoA. Acetyl-CoA + Butanoyl-CoA <=> CoA + 3-Oxohexanoyl-CoA (R01177, EC 2.3.1.16). Catalysed by acetyl-CoA acyltransferase: fadA, fadI.
Step 25: Butanoyl-CoA <=> Crotonoyl-CoA. Butanoyl-CoA + FAD <=> FADH2 + Crotonoyl-CoA (R01175, EC 1.3.99.-). Catalysed by acyl-CoA dehydrogenase: fadE.
Step 26: Crotonoyl-CoA <=> (S)-3-Hydroxybutanoyl-CoA. (S)-3-Hydroxybutanoyl-CoA <=> Crotonoyl-CoA + H2O (R03026, EC 4.2.1.17). Catalysed by 3-hydroxyacyl-CoA dehydrogenase / enoyl-CoA hydratase / 3-hydroxybutyryl-CoA epimerase: fadJ; 3-hydroxyacyl-CoA dehydrogenase / enoyl-CoA hydratase / 3-hydroxybutyryl-CoA epimerase / enoyl-CoA isomerase: fadB.
Step 27: (S)-3-Hydroxybutanoyl-CoA <=> Acetoacetyl-CoA. (S)-3-Hydroxybutanoyl-CoA + NAD+ <=> Acetoacetyl-CoA + NADH + H+ (R01975, EC 1.1.1.35). Catalysed by 3-hydroxyacyl-CoA dehydrogenase / enoyl-CoA hydratase / 3-hydroxybutyryl-CoA epimerase: fadJ; 3-hydroxyacyl-CoA dehydrogenase / enoyl-CoA hydratase / 3-hydroxybutyryl-CoA epimerase / enoyl-CoA isomerase: fadB.
Step 28: Acetoacetyl-CoA <=> Acetyl-CoA. 2 Acetyl-CoA <=> CoA + Acetoacetyl-CoA (R00238, EC 2.3.1.16). Catalysed by acetyl-CoA acyltransferase: fadA, fadI.

Reaction sequence 2 (genes listed for only part of it)
Step 1: Acetyl-[acyl-carrier protein] + Malonyl-[acyl-carrier protein] <=> Acetoacetyl-[acp]. Acetyl-[acyl-carrier protein] + Malonyl-[acyl-carrier protein] <=> Acetoacetyl-[acp] + CO2 + Acyl-carrier protein (R04355, EC 2.3.1.179, 2.3.1.41). Catalysed by 3-oxoacyl-[acyl-carrier-protein] synthase I: QS795_000625; 3-oxoacyl-[acyl-carrier-protein] synthase II: fabF (QS795_010020).
Step 2: Acetoacetyl-[acp] <=> (3R)-3-Hydroxybutanoyl-[acyl-carrier protein]. Reaction R04533.
Step 3: (3R)-3-Hydroxybutanoyl-[acyl-carrier protein] <=> But-2-enoyl-[acyl-carrier protein]. (3R)-3-Hydroxybutanoyl-[acyl-carrier protein] <=> But-2-enoyl-[acyl-carrier protein] + H2O (R04428, EC 4.2.1.59). Catalysed by 3-hydroxyacyl-[acyl-carrier protein] dehydratase / trans-2-decenoyl-[acyl-carrier protein] isomerase: fabA (QS795_005700); 3-hydroxyacyl-[acyl-carrier-protein] dehydratase: fabZ (QS795_013655).
Step 4: But-2-enoyl-[acyl-carrier protein] <=> Butyryl-[acp]. Reaction R04429 or R04430.
Step 5: Butyryl-[acp] + Malonyl-[acyl-carrier protein] <=> 3-Oxohexanoyl-[acp]. Butyryl-[acp] + Malonyl-[acyl-carrier protein] <=> 3-Oxohexanoyl-[acp] + CO2 + Acyl-carrier protein (R04952, EC 2.3.1.179, 2.3.1.41). Catalysed by 3-oxoacyl-[acyl-carrier-protein] synthase I: QS795_000625; 3-oxoacyl-[acyl-carrier-protein] synthase II: fabF.
Step 6: 3-Oxohexanoyl-[acp] <=> (3R)-3-Hydroxyhexanoyl-[acyl-carrier protein]. Reaction R04953.
Step 7: (3R)-3-Hydroxyhexanoyl-[acyl-carrier protein] <=> trans-Hex-2-enoyl-[acp]. (3R)-3-Hydroxyhexanoyl-[acyl-carrier protein] <=> trans-Hex-2-enoyl-[acp] + H2O (R04954, EC 4.2.1.59). Catalysed by 3-hydroxyacyl-[acyl-carrier protein] dehydratase / trans-2-decenoyl-[acyl-carrier protein] isomerase: fabA; 3-hydroxyacyl-[acyl-carrier-protein] dehydratase: fabZ.
Step 8: trans-Hex-2-enoyl-[acp] <=> Hexanoyl-[acp]. Reaction R04955 or R04956.
Step 9: Hexanoyl-[acp] + Malonyl-[acyl-carrier protein] <=> 3-Oxooctanoyl-[acp]. Hexanoyl-[acp] + Malonyl-[acyl-carrier protein] <=> 3-Oxooctanoyl-[acp] + CO2 + Acyl-carrier protein (R04957, EC 2.3.1.179, 2.3.1.41). Catalysed by 3-oxoacyl-[acyl-carrier-protein] synthase I: QS795_000625; 3-oxoacyl-[acyl-carrier-protein] synthase II: fabF.
Step 10: 3-Oxooctanoyl-[acp] <=> (3R)-3-Hydroxyoctanoyl-[acyl-carrier protein]. Reaction R04536.
Step 11: (3R)-3-Hydroxyoctanoyl-[acyl-carrier protein] <=> trans-Oct-2-enoyl-[acp]. (3R)-3-Hydroxyoctanoyl-[acyl-carrier protein] <=> trans-Oct-2-enoyl-[acp] + H2O (R04537, EC 4.2.1.59). Catalysed by 3-hydroxyacyl-[acyl-carrier protein] dehydratase / trans-2-decenoyl-[acyl-carrier protein] isomerase: fabA; 3-hydroxyacyl-[acyl-carrier-protein] dehydratase: fabZ.
Step 12: trans-Oct-2-enoyl-[acp] <=> Octanoyl-[acp]. Reaction R04958 or R04959.
Step 13: Octanoyl-[acp] + Malonyl-[acyl-carrier protein] <=> 3-Oxodecanoyl-[acp]. Octanoyl-[acp] + Malonyl-[acyl-carrier protein] <=> 3-Oxodecanoyl-[acp] + CO2 + Acyl-carrier protein (R04960, EC 2.3.1.179, 2.3.1.41). Catalysed by 3-oxoacyl-[acyl-carrier-protein] synthase I: QS795_000625; 3-oxoacyl-[acyl-carrier-protein] synthase II: fabF.
Step 14: 3-Oxodecanoyl-[acp] <=> (3R)-3-Hydroxydecanoyl-[acyl-carrier protein]. Reaction R04534.
Step 15: (3R)-3-Hydroxydecanoyl-[acyl-carrier protein] <=> trans-Dec-2-enoyl-[acp]. (3R)-3-Hydroxydecanoyl-[acyl-carrier protein] <=> trans-Dec-2-enoyl-[acp] + H2O (R04535, EC 4.2.1.59). Catalysed by 3-hydroxyacyl-[acyl-carrier protein] dehydratase / trans-2-decenoyl-[acyl-carrier protein] isomerase: fabA; 3-hydroxyacyl-[acyl-carrier-protein] dehydratase: fabZ.
Step 16: trans-Dec-2-enoyl-[acp] <=> Decanoyl-[acp]. Reaction R04961 or R04962.
Step 17: Decanoyl-[acp] + Malonyl-[acyl-carrier protein] <=> 3-Oxododecanoyl-[acp]. Decanoyl-[acp] + Malonyl-[acyl-carrier protein] <=> 3-Oxododecanoyl-[acp] + CO2 + Acyl-carrier protein (R04963, EC 2.3.1.179, 2.3.1.41). Catalysed by 3-oxoacyl-[acyl-carrier-protein] synthase I: QS795_000625; 3-oxoacyl-[acyl-carrier-protein] synthase II: fabF.
Step 18: 3-Oxododecanoyl-[acp] <=> (3R)-3-Hydroxydodecanoyl-[acyl-carrier protein]. Reaction R04964.
Step 19: (3R)-3-Hydroxydodecanoyl-[acyl-carrier protein] <=> trans-Dodec-2-enoyl-[acp]. (3R)-3-Hydroxydodecanoyl-[acyl-carrier protein] <=> trans-Dodec-2-enoyl-[acp] + H2O (R04965, EC 4.2.1.59). Catalysed by 3-hydroxyacyl-[acyl-carrier protein] dehydratase / trans-2-decenoyl-[acyl-carrier protein] isomerase: fabA; 3-hydroxyacyl-[acyl-carrier-protein] dehydratase: fabZ.
Step 20: trans-Dodec-2-enoyl-[acp] <=> Dodecanoyl-[acyl-carrier protein]. Reaction R04724 or R04725.
Step 21: Dodecanoyl-[acyl-carrier protein] + Malonyl-[acyl-carrier protein] <=> 3-Oxotetradecanoyl-[acp]. Dodecanoyl-[acyl-carrier protein] + Malonyl-[acyl-carrier protein] <=> 3-Oxotetradecanoyl-[acp] + CO2 + Acyl-carrier protein (R04726, EC 2.3.1.179, 2.3.1.41). Catalysed by 3-oxoacyl-[acyl-carrier-protein] synthase I: QS795_000625; 3-oxoacyl-[acyl-carrier-protein] synthase II: fabF.
Step 22: 3-Oxotetradecanoyl-[acp] <=> (3R)-3-Hydroxytetradecanoyl-[acyl-carrier protein]. Reaction R04566.
Step 23: (3R)-3-Hydroxytetradecanoyl-[acyl-carrier protein] <=> trans-Tetradec-2-enoyl-[acp]. (3R)-3-Hydroxytetradecanoyl-[acyl-carrier protein] <=> trans-Tetradec-2-enoyl-[acp] + H2O (R04568, EC 4.2.1.59). Catalysed by 3-hydroxyacyl-[acyl-carrier protein] dehydratase / trans-2-decenoyl-[acyl-carrier protein] isomerase: fabA; 3-hydroxyacyl-[acyl-carrier-protein] dehydratase: fabZ.
Step 24: trans-Tetradec-2-enoyl-[acp] <=> Tetradecanoyl-[acp]. Reaction R04966 or R04967.
Step 25: Tetradecanoyl-[acp] + Malonyl-[acyl-carrier protein] <=> 3-Oxohexadecanoyl-[acp]. Tetradecanoyl-[acp] + Malonyl-[acyl-carrier protein] <=> 3-Oxohexadecanoyl-[acp] + CO2 + Acyl-carrier protein (R04968, EC 2.3.1.179, 2.3.1.41). Catalysed by 3-oxoacyl-[acyl-carrier-protein] synthase I: QS795_000625; 3-oxoacyl-[acyl-carrier-protein] synthase II: fabF.
Step 26: 3-Oxohexadecanoyl-[acp] <=> (3R)-3-Hydroxypalmitoyl-[acyl-carrier protein]. Reaction R04543.
Step 27: (3R)-3-Hydroxypalmitoyl-[acyl-carrier protein] <=> trans-Hexadec-2-enoyl-[acp]. (3R)-3-Hydroxypalmitoyl-[acyl-carrier protein] <=> trans-Hexadec-2-enoyl-[acp] + H2O (R04544, EC 4.2.1.59). Catalysed by 3-hydroxyacyl-[acyl-carrier protein] dehydratase / trans-2-decenoyl-[acyl-carrier protein] isomerase: fabA; 3-hydroxyacyl-[acyl-carrier-protein] dehydratase: fabZ.
Step 28: trans-Hexadec-2-enoyl-[acp] <=> Hexadecanoyl-[acp]. Reaction R04969 or R04970.

Reaction sequence 3 (genes listed for only part of it)
Step 1: GTP <=> Formamidopyrimidine nucleoside triphosphate. GTP + H2O <=> Formamidopyrimidine nucleoside triphosphate (R00428, EC 3.5.4.16). Catalysed by GTP cyclohydrolase IA: folE (QS795_005030).
Step 2: Formamidopyrimidine nucleoside triphosphate <=> 2,5-Diaminopyrimidine nucleoside triphosphate. Formamidopyrimidine nucleoside triphosphate + H2O <=> 2,5-Diaminopyrimidine nucleoside triphosphate + Formate (R05046, EC 3.5.4.16). Catalysed by GTP cyclohydrolase IA: folE.
Step 3: 2,5-Diaminopyrimidine nucleoside triphosphate <=> 2,5-Diamino-6-(5'-triphosphoryl-3',4'-trihydroxy-2'-oxopentyl)-amino-4-oxopyrimidine (R05048, EC 3.5.4.16). Catalysed by GTP cyclohydrolase IA: folE.
Step 4: 2,5-Diamino-6-(5'-triphosphoryl-3',4'-trihydroxy-2'-oxopentyl)-amino-4-oxopyrimidine <=> 7,8-Dihydroneopterin 3'-triphosphate. 7,8-Dihydroneopterin 3'-triphosphate + H2O <=> 2,5-Diamino-6-(5'-triphosphoryl-3',4'-trihydroxy-2'-oxopentyl)-amino-4-oxopyrimidine (R04639, EC 3.5.4.16). Catalysed by GTP cyclohydrolase IA: folE.
Step 5: 7,8-Dihydroneopterin 3'-triphosphate <=> Dihydroneopterin phosphate. 7,8-Dihydroneopterin 3'-triphosphate + H2O <=> Dihydroneopterin phosphate + Diphosphate (R04638, EC 3.6.1.67). Catalysed by dihydroneopterin triphosphate diphosphatase: nudB (QS795_007715).
Step 6: Dihydroneopterin phosphate <=> 7,8-Dihydroneopterin. Reaction R04621.
- Alternative to steps 5-6: 7,8-Dihydroneopterin 3'-triphosphate <=> 7,8-Dihydroneopterin. 7,8-Dihydroneopterin 3'-triphosphate + 3 H2O <=> 7,8-Dihydroneopterin + 3 Orthophosphate (R04620, EC 3.1.3.1). Catalysed by alkaline phosphatase: phoA (QS795_002585).
Step 7: 7,8-Dihydroneopterin <=> 6-(Hydroxymethyl)-7,8-dihydropterin. 7,8-Dihydroneopterin <=> Glycolaldehyde + 6-(Hydroxymethyl)-7,8-dihydropterin (R03504, EC 4.1.2.25). Catalysed by 7,8-dihydroneopterin aldolase/epimerase/oxygenase: folB (QS795_014065).
Step 8: 6-(Hydroxymethyl)-7,8-dihydropterin <=> 6-Hydroxymethyl-7,8-dihydropterin diphosphate. ATP + 6-(Hydroxymethyl)-7,8-dihydropterin <=> AMP + 6-Hydroxymethyl-7,8-dihydropterin diphosphate (R03503, EC 2.7.6.3). Catalysed by 2-amino-4-hydroxy-6-hydroxymethyldihydropteridine diphosphokinase: folK (QS795_013175).
Step 9: From the product of step 7: 6-(Hydroxymethyl)-7,8-dihydropterin <=> Dihydropteroate. 6-(Hydroxymethyl)-7,8-dihydropterin + 4-Aminobenzoate <=> Dihydropteroate + H2O (R03066, EC 2.5.1.15). Catalysed by dihydropteroate synthase: folP (QS795_015840).
Step 10: From the product of step 8: 6-Hydroxymethyl-7,8-dihydropterin diphosphate <=> Dihydropteroate. 6-Hydroxymethyl-7,8-dihydropterin diphosphate + 4-Aminobenzoate <=> Diphosphate + Dihydropteroate (R03067, EC 2.5.1.15). Catalysed by dihydropteroate synthase: folP.
Step 11: Dihydropteroate <=> Dihydrofolate. ATP + Dihydropteroate + L-Glutamate <=> ADP + Orthophosphate + Dihydrofolate (R02237, EC 6.3.2.12, 6.3.2.17). Catalysed by dihydrofolate synthase / folylpolyglutamate synthase: folC (QS795_010745).
Step 12: Dihydrofolate <=> Tetrahydrofolate. Tetrahydrofolate + NAD+ <=> Dihydrofolate + NADH + H+ (R00936, EC 1.5.1.3). Catalysed by dihydrofolate reductase: folA (QS795_013965). Alternatively: Tetrahydrofolate + NADP+ <=> Dihydrofolate + NADPH + H+ (R00939, EC 1.5.1.3). Catalysed by dihydrofolate reductase: folA.

Reaction sequence 4
Step 1: 5-Phospho-alpha-D-ribose 1-diphosphate + L-Glutamine <=> 5-Phosphoribosylamine. 5-Phosphoribosylamine + Diphosphate + L-Glutamate <=> L-Glutamine + 5-Phospho-alpha-D-ribose 1-diphosphate + H2O (R01072, EC 2.4.2.14). Catalysed by amidophosphoribosyltransferase: purF (QS795_010730).
Step 2: 5-Phosphoribosylamine <=> 5'-Phosphoribosylglycinamide. ATP + 5-Phosphoribosylamine + Glycine <=> ADP + Orthophosphate + 5'-Phosphoribosylglycinamide (R04144, EC 6.3.4.13). Catalysed by phosphoribosylamine---glycine ligase: purD (QS795_001675).
Step 3: 5'-Phosphoribosylglycinamide <=> 5'-Phosphoribosyl-N-formylglycinamide. 10-Formyltetrahydrofolate + 5'-Phosphoribosylglycinamide <=> Tetrahydrofolate + 5'-Phosphoribosyl-N-formylglycinamide (R04325, EC 2.1.2.2). Catalysed by phosphoribosylglycinamide formyltransferase 1: purN (QS795_009635). Alternatively: Formate + ATP + 5'-Phosphoribosylglycinamide <=> ADP + Orthophosphate + 5'-Phosphoribosyl-N-formylglycinamide (R06974, EC 6.3.1.21). Catalysed by phosphoribosylglycinamide formyltransferase 2: purT (QS795_013290).
Step 4: 5'-Phosphoribosyl-N-formylglycinamide <=> 2-(Formamido)-N1-(5'-phosphoribosyl)acetamidine. ATP + 5'-Phosphoribosyl-N-formylglycinamide + L-Glutamine + H2O <=> ADP + Orthophosphate + 2-(Formamido)-N1-(5'-phosphoribosyl)acetamidine + L-Glutamate (R04463, EC 6.3.5.3). Catalysed by phosphoribosylformylglycinamidine synthase: purL (QS795_011600).
Step 5: 2-(Formamido)-N1-(5'-phosphoribosyl)acetamidine <=> Aminoimidazole ribotide. ATP + 2-(Formamido)-N1-(5'-phosphoribosyl)acetamidine <=> ADP + Orthophosphate + Aminoimidazole ribotide (R04208, EC 6.3.3.1). Catalysed by phosphoribosylformylglycinamidine cyclo-ligase: purM (QS795_009630).
Step 6: Aminoimidazole ribotide <=> 5-Carboxyamino-1-(5-phospho-D-ribosyl)imidazole. ATP + Aminoimidazole ribotide + HCO3- <=> ADP + Orthophosphate + 5-Carboxyamino-1-(5-phospho-D-ribosyl)imidazole (R07404, EC 6.3.4.18). Catalysed by 5-(carboxyamino)imidazole ribonucleotide synthase: purK (QS795_012875).
Step 7: 5-Carboxyamino-1-(5-phospho-D-ribosyl)imidazole <=> 1-(5-Phospho-D-ribosyl)-5-amino-4-imidazolecarboxylate (R07405, EC 5.4.99.18). Catalysed by 5-(carboxyamino)imidazole ribonucleotide mutase: purE (QS795_012870).
Step 8: 1-(5-Phospho-D-ribosyl)-5-amino-4-imidazolecarboxylate <=> 1-(5'-Phosphoribosyl)-5-amino-4-(N-succinocarboxamide)-imidazole. ATP + 1-(5-Phospho-D-ribosyl)-5-amino-4-imidazolecarboxylate + L-Aspartate <=> ADP + Orthophosphate + 1-(5'-Phosphoribosyl)-5-amino-4-(N-succinocarboxamide)-imidazole (R04591, EC 6.3.2.6). Catalysed by phosphoribosylaminoimidazole-succinocarboxamide synthase: QS795_009570.
Step 9: 1-(5'-Phosphoribosyl)-5-amino-4-(N-succinocarboxamide)-imidazole <=> 1-(5'-Phosphoribosyl)-5-amino-4-imidazolecarboxamide. 1-(5'-Phosphoribosyl)-5-amino-4-(N-succinocarboxamide)-imidazole <=> Fumarate + 1-(5'-Phosphoribosyl)-5-amino-4-imidazolecarboxamide (R04559, EC 4.3.2.2). Catalysed by adenylosuccinate lyase: QS795_015160.
Step 10: 1-(5'-Phosphoribosyl)-5-amino-4-imidazolecarboxamide <=> 1-(5'-Phosphoribosyl)-5-formamido-4-imidazolecarboxamide. 10-Formyltetrahydrofolate + 1-(5'-Phosphoribosyl)-5-amino-4-imidazolecarboxamide <=> Tetrahydrofolate + 1-(5'-Phosphoribosyl)-5-formamido-4-imidazolecarboxamide (R04560, EC 2.1.2.3). Catalysed by phosphoribosylaminoimidazolecarboxamide formyltransferase / IMP cyclohydrolase: purH (QS795_001680).
Step 11: 1-(5'-Phosphoribosyl)-5-formamido-4-imidazolecarboxamide <=> IMP. IMP + H2O <=> 1-(5'-Phosphoribosyl)-5-formamido-4-imidazolecarboxamide (R01127, EC 3.5.4.10). Catalysed by phosphoribosylaminoimidazolecarboxamide formyltransferase / IMP cyclohydrolase: purH.

Reaction sequence 5
Step 1: beta-D-Glucose 6-phosphate <=> D-Glucono-1,5-lactone 6-phosphate. beta-D-Glucose 6-phosphate + NADP+ <=> D-Glucono-1,5-lactone 6-phosphate + NADPH + H+ (R02736, EC 1.1.1.363, 1.1.1.49). Catalysed by glucose-6-phosphate 1-dehydrogenase: zwf (QS795_007805). Alternatively: beta-D-Glucose 6-phosphate + NAD+ <=> D-Glucono-1,5-lactone 6-phosphate + NADH + H+ (R10907, EC 1.1.1.363). Catalysed by glucose-6-phosphate 1-dehydrogenase: zwf.
Step 2: D-Glucono-1,5-lactone 6-phosphate <=> 6-Phospho-D-gluconate. D-Glucono-1,5-lactone 6-phosphate + H2O <=> 6-Phospho-D-gluconate (R02035, EC 3.1.1.31). Catalysed by 6-phosphogluconolactonase: pgl (QS795_004840).
Step 3: 6-Phospho-D-gluconate <=> D-Ribulose 5-phosphate. 6-Phospho-D-gluconate + NADP+ <=> D-Ribulose 5-phosphate + CO2 + NADPH + H+ (R01528, EC 1.1.1.44). Catalysed by 6-phosphogluconate dehydrogenase: gndA (QS795_005135). Alternatively: 6-Phospho-D-gluconate + NAD+ <=> D-Ribulose 5-phosphate + CO2 + NADH + H+ (R10221, EC 1.1.1.343). Catalysed by 6-phosphogluconate dehydrogenase: gndA.
Step 4: D-Ribulose 5-phosphate <=> D-Xylulose 5-phosphate (R01529, EC 5.1.3.1). Catalysed by ribulose-phosphate 3-epimerase: rpe (QS795_000350).
Step 5: From the product of step 3: D-Ribulose 5-phosphate <=> D-Ribose 5-phosphate. D-Ribose 5-phosphate <=> D-Ribulose 5-phosphate (R01056, EC 5.3.1.6). Catalysed by ribose 5-phosphate isomerase A: rpiA (QS795_012220).
Step 6: D-Ribose 5-phosphate + D-Xylulose 5-phosphate <=> Sedoheptulose 7-phosphate + D-Glyceraldehyde 3-phosphate. Sedoheptulose 7-phosphate + D-Glyceraldehyde 3-phosphate <=> D-Ribose 5-phosphate + D-Xylulose 5-phosphate (R01641, EC 2.2.1.1). Catalysed by transketolase: tkt (QS795_003430).
Step 7: Sedoheptulose 7-phosphate + D-Glyceraldehyde 3-phosphate <=> D-Erythrose 4-phosphate + D-Fructose 6-phosphate (R08575, EC 2.2.1.2). Catalysed by transaldolase: tal (QS795_002855).
Step 8: D-Erythrose 4-phosphate + D-Xylulose 5-phosphate <=> D-Fructose 6-phosphate + D-Glyceraldehyde 3-phosphate. D-Fructose 6-phosphate + D-Glyceraldehyde 3-phosphate <=> D-Erythrose 4-phosphate + D-Xylulose 5-phosphate (R01067, EC 2.2.1.1). Catalysed by transketolase: tkt.
Step 9: D-Fructose 6-phosphate <=> alpha-D-Glucose 6-phosphate. alpha-D-Glucose 6-phosphate <=> D-Fructose 6-phosphate (R13199, EC 5.3.1.9). Catalysed by glucose-6-phosphate isomerase: pgi (QS795_001780).
Step 10: alpha-D-Glucose 6-phosphate <=> beta-D-Glucose 6-phosphate (R02739, EC 5.3.1.9). Catalysed by glucose-6-phosphate isomerase: pgi.

Reaction sequence 6 (genes listed for only part of it)
Step 1: L-Glutamate <=> L-Glutamyl-tRNA(Glu). tRNA(Glu) + L-Glutamate + ATP <=> L-Glutamyl-tRNA(Glu) + Diphosphate + AMP (R05578, EC 6.1.1.17). Catalysed by glutamyl-tRNA synthetase: gltX (QS795_011280).
Step 2: L-Glutamyl-tRNA(Glu) <=> (S)-4-Amino-5-oxopentanoate. L-Glutamyl-tRNA(Glu) + NADPH + H+ <=> (S)-4-Amino-5-oxopentanoate + tRNA(Glu) + NADP+ (R04109, EC 1.2.1.70). Catalysed by glutamyl-tRNA reductase: hemA (QS795_007520).
Step 3: (S)-4-Amino-5-oxopentanoate <=> 5-Aminolevulinate. 5-Aminolevulinate <=> (S)-4-Amino-5-oxopentanoate (R02272, EC 5.4.3.8). Catalysed by glutamate-1-semialdehyde 2,1-aminomutase: hemL (QS795_013145).
Step 4: 5-Aminolevulinate <=> Porphobilinogen. 2 5-Aminolevulinate <=> Porphobilinogen + 2 H2O (R00036, EC 4.2.1.24). Catalysed by porphobilinogen synthase: hemB (QS795_008695).
Step 5: Porphobilinogen <=> Hydroxymethylbilane. 4 Porphobilinogen + H2O <=> Hydroxymethylbilane + 4 Ammonia (R00084, EC 2.5.1.61). Catalysed by hydroxymethylbilane synthase: hemC (QS795_016270).
Step 6: Hydroxymethylbilane <=> Uroporphyrinogen III. Reaction R03165.
Step 7: Uroporphyrinogen III <=> Coproporphyrinogen III. Uroporphyrinogen III <=> Coproporphyrinogen III + 4 CO2 (R03197, EC 4.1.1.37). Catalysed by uroporphyrinogen decarboxylase: hemE (QS795_001650).
Step 8: Coproporphyrinogen III <=> Protoporphyrinogen IX. Coproporphyrinogen III + Oxygen <=> Protoporphyrinogen IX + 2 CO2 + 2 H2O (R03220, EC 1.3.3.3). Catalysed by coproporphyrinogen III oxidase: hemF (QS795_011380). Alternatively: Coproporphyrinogen III + 2 S-Adenosyl-L-methionine <=> Protoporphyrinogen IX + 2 CO2 + 2 L-Methionine + 2 5'-Deoxyadenosine (R06895, EC 1.3.98.3). Catalysed by oxygen-independent coproporphyrinogen III oxidase: hemN (QS795_001010).
Step 9: Protoporphyrinogen IX <=> Protoporphyrin. Protoporphyrinogen IX + 3 Quinone <=> Protoporphyrin + 3 Hydroquinone (R09489, EC 1.3.5.3). Catalysed by menaquinone-dependent protoporphyrinogen oxidase: hemG (QS795_002500).
Step 10: Protoporphyrin <=> Heme. Protoporphyrin + Fe2+ <=> Heme + 2 H+ (R00310, EC 4.98.1.1). Catalysed by protoporphyrin/coproporphyrin ferrochelatase: hemH (QS795_013005).

Reaction sequence 7 (genes listed for only part of it)
Step 1: Pyruvate <=> (S)-2-Acetolactate. (S)-2-Acetolactate + CO2 <=> 2 Pyruvate (R00226, EC 2.2.1.6). Catalysed by acetolactate synthase I/II/III large subunit: ilvB (QS795_002315), ilvI (QS795_012440), ilvG (QS795_016435); acetolactate synthase I/III small subunit: ilvN (QS795_002320), ilvN (QS795_012435); acetolactate synthase II small subunit: ilvM (QS795_016430).
Step 2: (S)-2-Acetolactate <=> 3-Hydroxy-3-methyl-2-oxobutanoic acid (R05071, EC 1.1.1.86). Catalysed by ketol-acid reductoisomerase: ilvC (QS795_016405).
Step 3: 3-Hydroxy-3-methyl-2-oxobutanoic acid => (R)-2,3-Dihydroxy-3-methylbutanoate. (R)-2,3-Dihydroxy-3-methylbutanoate + NADP+ <=> 3-Hydroxy-3-methyl-2-oxobutanoic acid + NADPH + H+ (R04440, EC 1.1.1.86). Catalysed by ketol-acid reductoisomerase: ilvC.
- Alternative to steps 2-3: (S)-2-Acetolactate => (R)-2,3-Dihydroxy-3-methylbutanoate. (R)-2,3-Dihydroxy-3-methylbutanoate + NADP+ <=> (S)-2-Acetolactate + NADPH + H+ (R04439, EC 1.1.1.86). Catalysed by ketol-acid reductoisomerase: ilvC.
Step 4: (R)-2,3-Dihydroxy-3-methylbutanoate <=> 3-Methyl-2-oxobutanoic acid. (R)-2,3-Dihydroxy-3-methylbutanoate <=> 3-Methyl-2-oxobutanoic acid + H2O (R04441, EC 4.2.1.9). Catalysed by dihydroxy-acid dehydratase: ilvD (QS795_016420).
Step 5: 3-Methyl-2-oxobutanoic acid <=> L-Valine. Reaction R01214.
Step 6: New starting compound: 2-Oxobutanoate <=> (S)-2-Aceto-2-hydroxybutanoate. Pyruvate + 2-Oxobutanoate <=> (S)-2-Aceto-2-hydroxybutanoate + CO2 (R08648, EC 2.2.1.6). Catalysed by acetolactate synthase I/II/III large subunit: ilvB, ilvI, ilvG; acetolactate synthase I/III small subunit: ilvN; acetolactate synthase II small subunit: ilvM.
Step 7: (S)-2-Aceto-2-hydroxybutanoate <=> (R)-3-Hydroxy-3-methyl-2-oxopentanoate (R05069, EC 1.1.1.86). Catalysed by ketol-acid reductoisomerase: ilvC.
Step 8: (R)-3-Hydroxy-3-methyl-2-oxopentanoate => (R)-2,3-Dihydroxy-3-methylpentanoate. (R)-2,3-Dihydroxy-3-methylpentanoate + NADP+ <=> (R)-3-Hydroxy-3-methyl-2-oxopentanoate + NADPH + H+ (R05068, EC 1.1.1.86). Catalysed by ketol-acid reductoisomerase: ilvC.
Step 9: (R)-2,3-Dihydroxy-3-methylpentanoate <=> (S)-3-Methyl-2-oxopentanoic acid. (R)-2,3-Dihydroxy-3-methylpentanoate <=> (S)-3-Methyl-2-oxopentanoic acid + H2O (R05070, EC 4.2.1.9). Catalysed by dihydroxy-acid dehydratase: ilvD.
Step 10: (S)-3-Methyl-2-oxopentanoic acid <=> L-Isoleucine. Reaction R02199.

Reaction sequence 8 (genes listed for only part of it)
Step 1: 5-Phospho-alpha-D-ribose 1-diphosphate <=> 1-(5-Phospho-D-ribosyl)-ATP. 1-(5-Phospho-D-ribosyl)-ATP + Diphosphate <=> ATP + 5-Phospho-alpha-D-ribose 1-diphosphate (R01071, EC 2.4.2.17). Catalysed by ATP phosphoribosyltransferase: hisG (QS795_005205).
Step 2: 1-(5-Phospho-D-ribosyl)-ATP <=> Phosphoribosyl-AMP. 1-(5-Phospho-D-ribosyl)-ATP + H2O <=> Phosphoribosyl-AMP + Diphosphate (R04035, EC 3.6.1.31). Catalysed by phosphoribosyl-AMP cyclohydrolase / phosphoribosyl-ATP pyrophosphohydrolase: hisIE (QS795_005170).
Step 3: Phosphoribosyl-AMP <=> 5-(5-Phospho-D-ribosylaminoformimino)-1-(5-phosphoribosyl)-imidazole-4-carboxamide. Phosphoribosyl-AMP + H2O <=> 5-(5-Phospho-D-ribosylaminoformimino)-1-(5-phosphoribosyl)-imidazole-4-carboxamide (R04037, EC 3.5.4.19). Catalysed by phosphoribosyl-AMP cyclohydrolase / phosphoribosyl-ATP pyrophosphohydrolase: hisIE.
Step 4: 5-(5-Phospho-D-ribosylaminoformimino)-1-(5-phosphoribosyl)-imidazole-4-carboxamide <=> N-(5'-Phospho-D-1'-ribulosylformimino)-5-amino-1-(5''-phospho-D-ribosyl)-4-imidazolecarboxamide (R04640, EC 5.3.1.16). Catalysed by phosphoribosylformimino-5-aminoimidazole carboxamide ribotide isomerase: hisA (QS795_005180).
Step 5: N-(5'-Phospho-D-1'-ribulosylformimino)-5-amino-1-(5''-phospho-D-ribosyl)-4-imidazolecarboxamide <=> D-erythro-1-(Imidazol-4-yl)glycerol 3-phosphate. N-(5'-Phospho-D-1'-ribulosylformimino)-5-amino-1-(5''-phospho-D-ribosyl)-4-imidazolecarboxamide + L-Glutamine <=> D-erythro-1-(Imidazol-4-yl)glycerol 3-phosphate + 1-(5'-Phosphoribosyl)-5-amino-4-imidazolecarboxamide + L-Glutamate (R04558, EC 4.3.2.10). Catalysed by imidazole glycerol-phosphate synthase subunit HisF: hisF (QS795_005175); imidazole glycerol-phosphate synthase subunit HisH: hisH (QS795_005185).
Step 6: D-erythro-1-(Imidazol-4-yl)glycerol 3-phosphate <=> 3-(Imidazol-4-yl)-2-oxopropyl phosphate. D-erythro-1-(Imidazol-4-yl)glycerol 3-phosphate <=> 3-(Imidazol-4-yl)-2-oxopropyl phosphate + H2O (R03457, EC 4.2.1.19). Catalysed by imidazoleglycerol-phosphate dehydratase / histidinol-phosphatase: hisB (QS795_005190).
Step 7: 3-(Imidazol-4-yl)-2-oxopropyl phosphate <=> L-Histidinol phosphate. Reaction R03243.
Step 8: L-Histidinol phosphate <=> L-Histidinol. L-Histidinol phosphate + H2O <=> L-Histidinol + Orthophosphate (R03013, EC 3.1.3.15). Catalysed by imidazoleglycerol-phosphate dehydratase / histidinol-phosphatase: hisB.
Step 9: L-Histidinol <=> L-Histidinal. L-Histidinol + NAD+ <=> L-Histidinal + NADH + H+ (R03012, EC 1.1.1.23). Catalysed by histidinol dehydrogenase: hisD (QS795_005200).
Step 10: L-Histidinal <=> L-Histidine. L-Histidinal + H2O + NAD+ <=> L-Histidine + NADH + H+ (R01163, EC 1.1.1.23). Catalysed by histidinol dehydrogenase: hisD.

This pathway is Metabolic pathways - Providencia zhijiangensis.
KEGG pathway pzj01100
Class: Pathway map
